Aminosugar metabolism in Streptococcus pneumoniae EU NP04
Subsystem of AGORA2 Streptococcus pneumoniae EU NP04, a genome-scale metabolic model of Streptococcus pneumoniae EU NP04, version 2.01. It holds 13 reactions and 18 genes.

1. N-Acetylneuraminate lyase (ACNML), EC 4.1.3.3
   N-acetylneuraminate -> N-acetyl-D-mannosamine + Pyruvate  (cytosol)
   Genes: CN48_RS11410 or CN48_RS09905
   Rhea 23299; KEGG R01811; MetaNetX MNXR95296

2. N-Acetyl-D-Mannosamine Kinase (AMANK), EC 2.7.1.60
   N-acetyl-D-mannosamine + ATP -> N-acetyl-D-mannosamine 6-phosphate(2-) + ADP + H+  (cytosol)
   Genes: CN48_RS11405 or CN48_RS09875 or CN48_RS13425
   Rhea 25256; KEGG R02705; MetaNetX MNXR95805

3. N-acetylmannosamine 6-phosphate epimerase (AMANAPEr), EC 5.1.3.9
   N-acetyl-D-mannosamine 6-phosphate(2-) <-> N-acetyl-D-glucosamine 6-phosphate(2-)  (cytosol)
   Genes: CN48_RS11445 or CN48_RS09910
   MetaNetX MNXR81674

4. N-Acetylglucosamine-6-Phosphate Deacetylase (AGDC), EC 3.5.1.25
   N-acetyl-D-glucosamine 6-phosphate(2-) + H2O -> Acetate + D-Glucosamine 6-phosphate  (cytosol)
   Genes: CN48_RS12895
   Rhea 22939; KEGG R02059; MetaNetX MNXR95528

5. Glucosamine-6-Phosphate Deaminase (G6PDA), EC 3.5.99.6
   D-Glucosamine 6-phosphate + H2O -> D-Fructose 6-phosphate + Ammonium  (cytosol)
   Genes: CN48_RS10230
   Rhea 12175; KEGG R00765; MetaNetX MNXR99905

6. Glutamine-Fructose-6-Phosphate Transaminase (GF6PTA), EC 2.6.1.16
   D-Fructose 6-phosphate + L-glutamine -> D-Glucosamine 6-phosphate + L-glutamate  (cytosol)
   Genes: 760880.3.362.peg
   MetaNetX MNXR100107

7. Hexosaminidase (AHEXASE3), EC 3.2.1.52
   N,N-diacetylchitobiose + H2O <-> 2 N-acetyl-D-glucosamine  (cytosol)
   Genes: CN48_RS04150
   MetaNetX MNXR5635

8. CMP Sialic Acid Synthase (CMPSAS), EC 2.7.7.43
   N-acetylneuraminate + CTP -> CMP-N-acetyl-beta-neuraminate(2-) + Diphosphate  (cytosol)
   Genes: CN48_RS10385
   MetaNetX MNXR68555

9. UDP-N-Acetylglucosamine Diphosphorylase (UAGDP), EC 2.7.7.23
   N-Acetyl-D-glucosamine 1-phosphate + H+ + UTP -> Diphosphate + UDP-N-acetyl-alpha-D-glucosamine(2-)  (cytosol)
   Genes: 760880.3.1050_5_4.peg
   MetaNetX MNXR105033

10. UDP-N-acetylglucosamine 2-epimerase (UAG2E), EC 5.1.3.14
   UDP-N-acetyl-alpha-D-glucosamine(2-) <-> UDP-N-acetyl-D-mannosamine  (cytosol)
   MetaNetX MNXR55976

11. beta-1,4-N-acetylmannosaminyltransferase (UACMAMAT), EC 2.4.1.187
   UDP-N-acetyl-D-mannosamine + Undecaprenyl diphospho N-acetyl-glucosamine <-> N-Acetyl-beta-D-mannosaminyl-1,4-N-acetyl-D- glucosaminyldiphosphoundecaprenol + H+ + UDP  (cytosol)
   MetaNetX MNXR71097

12. UDP-N-Acetylglucosamine 4-Epimerase (UAG4E), EC 5.1.3.7
   UDP-N-acetyl-alpha-D-glucosamine(2-) <-> UDP-N-acetyl-D-galactosamine(2-)  (cytosol)
   Genes: CN48_RS12355 or CN48_RS11115 or CN48_RS12165
   MetaNetX MNXR55978

13. UDP-N-acetylglucosamine 1-carboxyvinyltransferase (EC 2.5.1.7) (UAGCVT_r)
   Phosphoenolpyruvate + UDP-N-acetyl-alpha-D-glucosamine(2-) <-> phosphate + UDP-N-acetyl-3-O-(1-carboxyvinyl)-D-glucosamine  (cytosol)
   Genes: CN48_RS08805 or CN48_RS03555
   MetaNetX MNXR55980